A KEGG organism pathway
Organism: Erwinia sp. LJJL01 (Prokaryotes > Bacteria > Enterobacteria > Erwinia)
The steps and any description are KEGG's general ones. This genome's genes are matched to them by orthology.
Only part of this genome's gene assignments is listed here.

## Reaction sequence 1 (genes listed for only part of it)
1) UDP-N-acetyl-alpha-D-glucosamine => UDP-3-O-(3-hydroxytetradecanoyl)-N-acetylglucosamine. (3R)-3-Hydroxytetradecanoyl-[acyl-carrier protein] + UDP-N-acetyl-alpha-D-glucosamine <=> Acyl-carrier protein + UDP-3-O-(3-hydroxytetradecanoyl)-N-acetylglucosamine (R04567, EC 2.3.1.129). Catalysed by UDP-N-acetylglucosamine acyltransferase: lpxA (ACLI4M_14305).
2) UDP-3-O-(3-hydroxytetradecanoyl)-N-acetylglucosamine => UDP-3-O-(3-hydroxytetradecanoyl)-D-glucosamine. UDP-3-O-(3-hydroxytetradecanoyl)-N-acetylglucosamine + H2O <=> UDP-3-O-(3-hydroxytetradecanoyl)-D-glucosamine + Acetate (R04587, EC 3.5.1.108). Catalysed by UDP-3-O-[3-hydroxymyristoyl] N-acetylglucosamine deacetylase: lpxC (ACLI4M_13740).
3) UDP-3-O-(3-hydroxytetradecanoyl)-D-glucosamine => UDP-2,3-bis(3-hydroxytetradecanoyl)glucosamine. Reaction R04550.
4) UDP-2,3-bis(3-hydroxytetradecanoyl)glucosamine => Lipid X. Reaction R04549.
5) UDP-2,3-bis(3-hydroxytetradecanoyl)glucosamine + Lipid X => Lipid A disaccharide. UDP-2,3-bis(3-hydroxytetradecanoyl)glucosamine + Lipid X <=> UDP + Lipid A disaccharide (R04606, EC 2.4.1.182). Catalysed by lipid-A-disaccharide synthase: lpxB (ACLI4M_14310).
6) Lipid A disaccharide => 2,3,2'3'-Tetrakis(3-hydroxytetradecanoyl)-D-glucosaminyl-1,6-beta-D-glucosamine 1,4'-bisphosphate. ATP + Lipid A disaccharide <=> ADP + 2,3,2'3'-Tetrakis(3-hydroxytetradecanoyl)-D-glucosaminyl-1,6-beta-D-glucosamine 1,4'-bisphosphate (R04657, EC 2.7.1.130). Catalysed by tetraacyldisaccharide 4'-kinase: lpxK (ACLI4M_17295).
7) 2,3,2'3'-Tetrakis(3-hydroxytetradecanoyl)-D-glucosaminyl-1,6-beta-D-glucosamine 1,4'-bisphosphate => 3-Deoxy-D-manno-octulosonyl-lipid IV(A). 2,3,2'3'-Tetrakis(3-hydroxytetradecanoyl)-D-glucosaminyl-1,6-beta-D-glucosamine 1,4'-bisphosphate + CMP-3-deoxy-D-manno-octulosonate <=> 3-Deoxy-D-manno-octulosonyl-lipid IV(A) + CMP (R04658, EC 2.4.99.12). Catalysed by 3-deoxy-D-manno-octulosonic-acid transferase: waaA (ACLI4M_10040).
8) 3-Deoxy-D-manno-octulosonyl-lipid IV(A) => KDO2-lipid IVA. 3-Deoxy-D-manno-octulosonyl-lipid IV(A) + CMP-3-deoxy-D-manno-octulosonate <=> KDO2-lipid IVA + CMP (R05074, EC 2.4.99.13). Catalysed by 3-deoxy-D-manno-octulosonic-acid transferase: waaA.
9) KDO2-lipid IVA => Lauroyl-KDO2-lipid IV(A). Reaction R05146.
10) Lauroyl-KDO2-lipid IV(A) => KDO2-lipid A. Tetradecanoyl-[acp] + Lauroyl-KDO2-lipid IV(A) <=> KDO2-lipid A + Acyl-carrier protein (R05075, EC 2.3.1.243). Catalysed by lauroyl-Kdo2-lipid IVA myristoyltransferase: lpxM (ACLI4M_19405).

## Further reactions
* KDO2-lipid IVA => (9Z)-Hexadec-9-enoyl-KDO2-lipid IV(A). Hexadecenoyl-[acyl-carrier protein] + KDO2-lipid IVA <=> (9Z)-Hexadec-9-enoyl-KDO2-lipid IV(A) + Acyl-carrier protein (R10906, EC 2.3.1.242). Catalysed by KDO2-lipid IV(A) palmitoleoyltransferase: lpxP (ACLI4M_07570).
* (9Z)-Hexadec-9-enoyl-KDO2-lipid IV(A) => Palmitoleoyl-myristoyl-KDO2-lipid A. Tetradecanoyl-[acp] + (9Z)-Hexadec-9-enoyl-KDO2-lipid IV(A) <=> Palmitoleoyl-myristoyl-KDO2-lipid A + Acyl-carrier protein (R12197, EC 2.3.1.243). Catalysed by lauroyl-Kdo2-lipid IVA myristoyltransferase: lpxM.
* KDO2-lipid A => PEtN-KDO2-lipid A. Phosphatidylethanolamine + KDO2-lipid A <=> 1,2-Diacyl-sn-glycerol + PEtN-KDO2-lipid A (R11204, EC 2.7.8.42). Catalysed by KDO II ethanolaminephosphotransferase: eptB (ACLI4M_09120).
* 3-Deoxy-D-manno-octulosonyl-lipid IV(A) + CMP-3-deoxy-D-manno-octulosonate <=> Di[3-deoxy-D-manno-octulosonyl]-lipid IV(A) + CMP (R06285, EC 2.4.99.13). Catalysed by 3-deoxy-D-manno-octulosonic-acid transferase: waaA.

The pathway described above: Lipopolysaccharide biosynthesis - Erwinia sp. LJJL01
KEGG pathway erwl00540
Class: Metabolism > Glycan biosynthesis and metabolism

Lipopolysaccharide (LPS) is the major component of the outer membrane of Gram-negative bacteria consisting of three domains: a hydrophobic anchor called lipid A, a non-repeating core oligosaccharide (OS) and a repetitive glycan polymer called O-antigen or O-polysaccharide (O-PS). The enzymes for the biosynthesis of lipid A are well conserved among Gram-negative bacterial species. The core OS connecting lipid A with O-antigen is divided into inner and outer parts. Five core types, K-12 and R1-R4, are identified in Escherichia coli, with the common inner part composed of Kdo (ketodeoxyoctulosonic acid) and Hep (heptose) residues and the outer part made of various sugar residues. O-antigen is the most variable part used for serotyping of pathogenic Escherichia coli, where about 170 types are known. All three domains are involved in toxicity, pathogenicity, antimicrobial resistance and other activities.
